1203465.3 (emmamglass/ProbioticsAndWomensHealth): Transport
Organism: Bacteroides timonensis AP1
44 reactions.
The model file names no subsystems; reactions are grouped by the subsystem or pathway that their identifiers have in BiGG, VMH, KEGG or MetaCyc, so a group may be only a fragment of its pathway.

1. sulfate transport exchange via proton symport
   H+ [extracellular] + Sulfite [extracellular] ⇌ H+ [cytosol] + Sulfite [cytosol]

2. Thiamine transport via diffusion (extracellular to periplasm)
   Thiamin [extracellular] ⇌ Thiamin [cytosol]

3. Oxaloacetate Decarboxylase (na pump)
   Oxaloacetate [extracellular] + H+ [extracellular] + 2 Na+ [extracellular] ⇌ 2 Na+ [cytosol] + CO2 [cytosol] + Pyruvate [cytosol]

4. Cotransport of L-leucine and H+
   2 L-Leucine [extracellular] + 2 H+ [extracellular] ⇌ 2 H+ [cytosol] + 2 L-Leucine [cytosol]

5. Nonpolar-Amino-Acid-Transporting Atpase, EC 3.6.3.22
   H2O [extracellular] + L-Tryptophan [extracellular] + ATP [cytosol] → ADP [cytosol] + Phosphate [cytosol] + L-Tryptophan [cytosol] + H+ [cytosol]

6. adenosine transport via diffusion (extracellular to periplasm)
   Adenosine [extracellular] ⇌ Adenosine [cytosol]

7. Cotransport of L-alanine and H+
   2 L-Alanine [extracellular] + 2 H+ [extracellular] ⇌ 2 L-Alanine [cytosol] + 2 H+ [cytosol]

8. Biotin ABC transporter
   BIOT [extracellular] + H2O [extracellular] + ATP [cytosol] → ADP [cytosol] + Phosphate [cytosol] + H+ [cytosol] + BIOT [cytosol]

9. JM_Cre_733
   Oxaloacetate [extracellular] + H+ [extracellular] + Citrate [extracellular] ⇌ Oxaloacetate [cytosol] + H+ [cytosol] + Citrate [cytosol]

10. Light_rxn_1
   2 NADPH [cytosol] + O2 [cytosol] + 14 H+ [cytosol] → 2 H2O [extracellular] + 2 NADP [cytosol] + 12 H+ [extracellular]

11. magnesium transport in/out via permease (no H+), EC 1.A.35.-.-
   Mg [extracellular] ⇌ Mg [cytosol]

12. calcium transport via ABC system, EC 3.6.3.-
   Ca2+ [extracellular] + H2O [extracellular] + ATP [cytosol] ⇌ Ca2+ [cytosol] + ADP [cytosol] + Phosphate [cytosol] + H+ [cytosol]

13. Low-affinity glucose transporter HXT1
   D-Fructose [extracellular] ⇌ D-Fructose [cytosol]

14. Pantothenate transport via diffusion (extracellular to periplasm)
   PAN [extracellular] ⇌ PAN [cytosol]

15. Abc-Type Manganese Permease Complex, EC 3.6.3.35, 3.A.1.15.-, 7.2.2.c
   Mn2+ [extracellular] + H2O [extracellular] + ATP [cytosol] ⇌ Mn2+ [cytosol] + ADP [cytosol] + Phosphate [cytosol] + H+ [cytosol]

16. Folate Transport (Plasma Membrane)
   Folate [extracellular] ⇌ Folate [cytosol]

17. MAN6P transport in/out via proton symport
   D-mannose-6-phosphate [extracellular] + H+ [extracellular] ⇌ H+ [cytosol] + D-mannose-6-phosphate [cytosol]

18. Mannose-6-phosphate transport via phosphate antiport (periplasm)
   2 Phosphate [extracellular] + D-mannose-6-phosphate [extracellular] ⇌ 2 Phosphate [cytosol] + D-mannose-6-phosphate [cytosol]

19. Cotransport of L-methionine and H+
   2 L-Methionine [extracellular] + 2 H+ [extracellular] ⇌ 2 L-Methionine [cytosol] + 2 H+ [cytosol]

20. Tetrathionate Reductase
   Tetrathionate [extracellular] + methymenaquinol 7 [extracellular] ⇌ methylmenaquinone 7 [cytosol] + 2 H2S2O3 [cytosol]

21. Sulfite Reductase (methylmenaquinone)
   Sulfite [extracellular] + 3 methymenaquinol 7 [extracellular] ⇌ 3 H2O [cytosol] + H2S [cytosol] + 3 methylmenaquinone 7 [cytosol]

22. L-tyrosine transport via diffusion (extracellular to periplasm)
   L-Tyrosine [extracellular] ⇌ L-Tyrosine [cytosol]

23. Riboflavin permease
   Riboflavin [extracellular] ⇌ Riboflavin [cytosol]

24. Cotransport of L-phenylalanine and H+
   2 L-Phenylalanine [extracellular] + 2 H+ [extracellular] ⇌ 2 L-Phenylalanine [cytosol] + 2 H+ [cytosol]

25. cobalt (Co+2) transport via diffusion (extracellular to periplasm)
   Co2+ [extracellular] ⇌ Co2+ [cytosol]

26. TRANS-RXN-227.cm
   Citrulline [extracellular] ⇌ Citrulline [cytosol]

27. Monosaccharide-Transporting Atpase, EC 3.6.3.17
   Thyminose [extracellular] + H2O [extracellular] + ATP [cytosol] → ADP [cytosol] + Phosphate [cytosol] + H+ [cytosol] + Thyminose [cytosol]

28. Trans-Rxnbwi-115362.Ce.Maizeexp.Val_Val
   L-Valine [extracellular] ⇌ L-Valine [cytosol]

29. Chloride/Proton Antiport
   2 Cl- [extracellular] + H+ [extracellular] ⇌ H+ [cytosol] + 2 Cl- [cytosol]

30. Nonpolar-Amino-Acid-Transporting Atpase, EC 3.6.3.22
   L-Valine [extracellular] + H2O [extracellular] + ATP [cytosol] → ADP [cytosol] + Phosphate [cytosol] + H+ [cytosol] + L-Valine [cytosol]

31. deoxycytidine transport via diffusion (extracellular to periplasm)
   Deoxycytidine [extracellular] ⇌ Deoxycytidine [cytosol]

32. Vitamin B6 Transport (Plasma Membrane)
   Pyridoxol [extracellular] ⇌ Pyridoxol [cytosol]

33. Cotransport of L-glycine and H+
   2 Glycine [extracellular] + 2 H+ [extracellular] ⇌ 2 Glycine [cytosol] + 2 H+ [cytosol]

34. Trans-Rxnbwi-115637.Ce.Maizeexp.Ile_Ile
   H+ [extracellular] + L-Isoleucine [extracellular] ⇌ H+ [cytosol] + L-Isoleucine [cytosol]

35. Cotransport of L-serine and H+
   2 L-Serine [extracellular] + 2 H+ [extracellular] ⇌ 2 L-Serine [cytosol] + 2 H+ [cytosol]

36. glucose 1-dehydrogenase (NADP) extracellular
   NADP [cytosol] + D-Glucose [extracellular] ⇌ NADPH [cytosol] + H+ [cytosol] + Gluconolactone [cytosol]

37. Cotransport of L-histidine and H+
   2 H+ [extracellular] + 2 L-Histidine [extracellular] ⇌ 2 H+ [cytosol] + 2 L-Histidine [cytosol]

38. Aspartate transport via proton symport (2 H) (periplasm)
   L-Aspartate [extracellular] + 2 H+ [extracellular] ⇌ L-Aspartate [cytosol] + 2 H+ [cytosol]

39. Cotransport of L-cysteine and H+
   2 H+ [extracellular] + 2 L-Cysteine [extracellular] ⇌ 2 H+ [cytosol] + 2 L-Cysteine [cytosol]

40. Trans-Rxnbwi-115637.Ce.Maizeexp.Thr_Thr
   H+ [extracellular] + L-Threonine [extracellular] ⇌ H+ [cytosol] + L-Threonine [cytosol]

41. -
   L-Glutamate [extracellular] + L-Proline [extracellular] ⇌ L-Glutamate [cytosol] + L-Proline [cytosol]

42. L-Lysine Transport Out Via Proton Antiport Reversible
   L-Lysine [extracellular] + H+ [extracellular] ⇌ L-Lysine [cytosol] + H+ [cytosol]

43. L-asparagine transport via ABC system (periplasm), EC 3.6.3.21
   H2O [extracellular] + ATP [cytosol] + L-Asparagine [extracellular] → ADP [cytosol] + Phosphate [cytosol] + H+ [cytosol] + L-Asparagine [cytosol]

44. sodium independent glutamine/arginine exchange
   L-Arginine [extracellular] + L-Glutamine [extracellular] ⇌ L-Arginine [cytosol] + L-Glutamine [cytosol]